Chlorocyclohexane and chlorobenzene degradation - Citrobacter sp. CRE-46
KEGG pathway cie00361
Organism: Citrobacter sp. CRE-46 (Prokaryotes > Bacteria > Enterobacteria > Citrobacter)
Projected from a reference pathway through KEGG orthologs, so not all of it need apply to this organism.
Only part of this genome's gene assignments is listed here.
Class: Metabolism > Xenobiotics biodegradation and metabolism

## Reactions
2,5-Dichloro-carboxymethylenebut-2-en-4-olide => 2,5-Dichloro-4-oxohex-2-enedioate. 2,5-Dichloro-carboxymethylenebut-2-en-4-olide + H2O <=> 2,5-Dichloro-4-oxohex-2-enedioate (R06835, EC 3.1.1.45). Catalysed by carboxymethylenebutenolidase: AN232_03880.
cis-2-Chloro-4-carboxymethylenebut-2-en-1,4-olide => 2-Chloromaleylacetate. cis-2-Chloro-4-carboxymethylenebut-2-en-1,4-olide + H2O <=> 2-Chloromaleylacetate (R05511, EC 3.1.1.45). Catalysed by carboxymethylenebutenolidase: AN232_03880.
trans-4-Carboxymethylenebut-2-en-4-olide => 2-Maleylacetate. trans-4-Carboxymethylenebut-2-en-4-olide + H2O <=> 2-Maleylacetate (R06838, EC 3.1.1.45). Catalysed by carboxymethylenebutenolidase: AN232_03880.
cis-4-Carboxymethylenebut-2-en-4-olide => 2-Maleylacetate. cis-4-Carboxymethylenebut-2-en-4-olide + H2O <=> 2-Maleylacetate (R03893, EC 3.1.1.45). Catalysed by carboxymethylenebutenolidase: AN232_03880.
Protoanemonin => cis-Acetylacrylate. Protoanemonin + H2O <=> cis-Acetylacrylate (R05510, EC 3.1.1.45). Catalysed by carboxymethylenebutenolidase: AN232_03880.
2,3,5-Trichlorodienelactone => 2,3,5-Trichloromaleylacetate. 2,3,5-Trichlorodienelactone + H2O <=> 2,3,5-Trichloromaleylacetate (R09136, EC 3.1.1.45). Catalysed by carboxymethylenebutenolidase: AN232_03880.
